iYALi4_balanced (jdtibochab/sensitivityAnalysis): Tryptophan metabolism
Organism: Yarrowia lipolytica CLIB122
11 reactions and 8 genes.

1. L-tryptophan:oxygen 2,3-oxidoreductase (decyclizing)
   O2 + L-Tryptophan → L Formylkynurenine  (cytosol)
   Genes: YALI0F26455g

2. N-formyl-L-kynurenine amidohydrolase
   H2O + L Formylkynurenine → H+ + Formate + L Kynurenine  (cytosol)
   Genes: YALI0E28787g

3. kynureninase
   H2O + L Kynurenine → H+ + L-Alanine + Anthranilate  (cytosol)
   Genes: YALI0B22902g

4. kynurenine aminotransferase
   Pyruvate + L Kynurenine ⇌ H2O + L-Alanine + Kynate c  (cytosol)
   Genes: YALI0E28787g

5. spontaneous kynurenic acid to quinaldic acid
   Kynate c → quinaldic acid  (cytosol)

6. kynurenine 3-monooxygenase
   H+ + Nicotinamide adenine dinucleotide phosphate - reduced + O2 + L Kynurenine → H2O + Nicotinamide adenine dinucleotide phosphate + 3 Hydroxy L kynurenine  (cytosol)
   Genes: YALI0D09867g

7. 3-hydroxy-L-kynurenine hydrolase
   H2O + 3 Hydroxy L kynurenine → 3 Hydroxyanthranilate + L-Alanine  (cytosol)
   Genes: YALI0B22902g

8. 3-hydroxyanthranilate 3,4-dioxygenase
   O2 + 3 Hydroxyanthranilate → H+ + 2 Amino 3 carboxymuconate semialdehyde  (cytosol)
   Genes: YALI0B02852g

9. tryptophan transaminase
   2-Oxoglutarate + L-Tryptophan → L-Glutamate + Indolepyruvate  (cytosol)
   Genes: YALI0E20977g

10. tryptophanyl-tRNA synthetase
   ATP + L-Tryptophan + TRNA(Trp) → AMP + Diphosphate + L-Tryptophanyl-tRNA(Trp)  (cytosol)
   Genes: YALI0B08943g

11. tryptophanyl-tRNA synthetase
   ATP + L-Tryptophan + TRNA(Trp) → AMP + Diphosphate + L-Tryptophanyl-tRNA(Trp)  (mitochondrion)
   Genes: YALI0C18425g

Genes: YALI0B22902g, YALI0B02852g, YALI0D09867g, YALI0F26455g, YALI0E28787g, YALI0E20977g, YALI0B08943g, YALI0C18425g